consensus_com (YunliEricHsieh/IMIC): Reactions with no subsystem (part 16 of 167)
Organism: an organism or community that the file does not name
47517 reactions and 12005 genes.

- D-Malate + NAD+ => NADH + CO2 + Pyruvate in the cytosol_14. Malate decarboxylating oxidoreductase (decarboxylating), encoded by HLV39_RS13870.
- Two linked disacharide pentapeptide murein units (uncrosslinked, middle of chain) => D-Alanine + Two disacharide linked murein units, pentapeptide crosslinked tetrapeptide (A2pm->D-ala) (middle of chain) in the extracellular space. Murein crosslinking transpeptidase 1A:(A2pm->D-ala) (periplasm), encoded by HLV39_RS13185 or HLV39_RS12980 or HLV39_RS14310 or HLV39_RS15580.
- Two disacharide linked murein units, pentapeptide crosslinked tetrapeptide (A2pm->D-ala) (middle of chain) + H2O => D-Alanine + Two disacharide linked murein units, tetrapeptide corsslinked tetrapeptide (A2pm->D-ala) (middle of chain) in the extracellular space. Murein D,D-carboxypeptidase (murein5px4p) (periplasm), encoded by HLV39_RS13200 or HLV39_RS13915.
- Two disacharide linked murein units, tetrapeptide corsslinked tetrapeptide (A2pm->D-ala) (middle of chain) + H2O => Two linked disacharide tetrapeptide murein units (uncrosslinked, middle of chain) in the extracellular space. Murein D,D-endopeptidase (murein4px4p) (periplasm), encoded by HLV39_RS01225 or HLV39_RS03850 or HLV39_RS13915 or HLV39_RS13985.
- Two linked disacharide tetrapeptide murein units (uncrosslinked, middle of chain) + H2O => D-Alanine + Two linked disacharide tetrapeptide and tripeptide murein units (uncrosslinked, middle of chain) in the extracellular space. Murein L,D-carboxypeptidase (murein4p4p) (periplasm), encoded by HLV39_RS11070.
- Two linked disacharide tetrapeptide and tripeptide murein units (uncrosslinked, middle of chain) + H2O => D-Alanine + Two linked disacharide tripeptide murein units (uncrosslinked, middle of chain) in the extracellular space. Murein L,D-carboxypeptidase (murein4p3p) (periplasm), encoded by HLV39_RS11070.
- Two linked disacharide tripeptide murein units (uncrosslinked, middle of chain) => 2 N-Acetyl-D-glucosamine(anhydrous)N-Acetylmuramyl-tripeptide in the extracellular space. Murein lytic transglycosylase (murein3p3p) (periplasm), encoded by HLV39_RS01200 or HLV39_RS03175 or HLV39_RS06695 or HLV39_RS08585 or HLV39_RS10705 or HLV39_RS11590.
- N-Acetyl-D-glucosamine(anhydrous)N-Acetylmuramyl-tripeptide + H2O => L-alanine-D-glutamate-meso-2,6-diaminoheptanedioate + N-Acetyl-D-glucosamine(anhydrous)N-Acetylmuramic acid in the extracellular space. N-Acetyl-D-glucosamine(anhydrous)N-Acetylmuramyl-tripeptide amidase (periplasm), encoded by HLV39_RS07165.
- N-Acetyl-D-glucosamine(anhydrous)N-Acetylmuramyl-tripeptide + H2O => L-alanine-D-glutamate-meso-2,6-diaminoheptanedioate + N-Acetyl-D-glucosamine(anhydrous)N-Acetylmuramic acid in the extracellular space. MNXR192674_e4, no gene assigned.
- N-Acetyl-D-glucosamine(anhydrous)N-Acetylmuramyl-tripeptide + H2O => L-alanine-D-glutamate-meso-2,6-diaminoheptanedioate + N-Acetyl-D-glucosamine(anhydrous)N-Acetylmuramic acid in the extracellular space. MNXR192674_e6, encoded by HLX48_RS10195.
- N-Acetyl-D-glucosamine(anhydrous)N-Acetylmuramyl-tripeptide + H2O => L-alanine-D-glutamate-meso-2,6-diaminoheptanedioate + N-Acetyl-D-glucosamine(anhydrous)N-Acetylmuramic acid in the extracellular space. MNXR192674_e2, no gene assigned.
- N-Acetyl-D-glucosamine(anhydrous)N-Acetylmuramyl-tripeptide + H2O => L-alanine-D-glutamate-meso-2,6-diaminoheptanedioate + N-Acetyl-D-glucosamine(anhydrous)N-Acetylmuramic acid in the extracellular space. MNXR192674_e5, encoded by HLX47_RS08120.
- N-Acetyl-D-glucosamine(anhydrous)N-Acetylmuramyl-tripeptide + H2O => L-alanine-D-glutamate-meso-2,6-diaminoheptanedioate + N-Acetyl-D-glucosamine(anhydrous)N-Acetylmuramic acid in the extracellular space. MNXR192674_e1, encoded by HLX43_00395.
- N-Acetyl-D-glucosamine(anhydrous)N-Acetylmuramyl-tripeptide + H2O => L-alanine-D-glutamate-meso-2,6-diaminoheptanedioate + N-Acetyl-D-glucosamine(anhydrous)N-Acetylmuramic acid in the extracellular space. MNXR192674_e12, encoded by HLV32_RS07555.
- N-Acetyl-D-glucosamine(anhydrous)N-Acetylmuramyl-tripeptide + H2O => L-alanine-D-glutamate-meso-2,6-diaminoheptanedioate + N-Acetyl-D-glucosamine(anhydrous)N-Acetylmuramic acid in the extracellular space. MNXR192674_e10, no gene assigned.
- N-Acetyl-D-glucosamine(anhydrous)N-Acetylmuramyl-tripeptide + H2O => L-alanine-D-glutamate-meso-2,6-diaminoheptanedioate + N-Acetyl-D-glucosamine(anhydrous)N-Acetylmuramic acid in the extracellular space. MNXR192674_e13, encoded by HLV40_RS04195 or HLV40_RS11455.
- N-Acetyl-D-glucosamine(anhydrous)N-Acetylmuramyl-tripeptide + H2O => L-alanine-D-glutamate-meso-2,6-diaminoheptanedioate + N-Acetyl-D-glucosamine(anhydrous)N-Acetylmuramic acid in the extracellular space. MNXR192674_e8, encoded by HLX50_17060 or HLX50_20430 or HLX50_23650.
- N-Acetyl-D-glucosamine(anhydrous)N-Acetylmuramyl-tripeptide + H2O => L-alanine-D-glutamate-meso-2,6-diaminoheptanedioate + N-Acetyl-D-glucosamine(anhydrous)N-Acetylmuramic acid in the extracellular space. MNXR192674_e9, encoded by HLX52_02280.
- N-Acetyl-D-glucosamine(anhydrous)N-Acetylmuramyl-tripeptide + H2O => L-alanine-D-glutamate-meso-2,6-diaminoheptanedioate + N-Acetyl-D-glucosamine(anhydrous)N-Acetylmuramic acid in the extracellular space. MNXR192674_e11, no gene assigned.
- Two linked disacharide tripeptide murein units (uncrosslinked, middle of chain) => 2 N-Acetyl-D-glucosamine(anhydrous)N-Acetylmuramyl-tripeptide in the extracellular space. MNXR152218_e7, encoded by HLX49_RS08495.
- Two linked disacharide tripeptide murein units (uncrosslinked, middle of chain) => 2 N-Acetyl-D-glucosamine(anhydrous)N-Acetylmuramyl-tripeptide in the extracellular space. MNXR152218_e6, encoded by HLX48_RS00400 or HLX48_RS03640 or HLX48_RS06460 or HLX48_RS09540 or HLX48_RS14130.
- Two linked disacharide tripeptide murein units (uncrosslinked, middle of chain) => 2 N-Acetyl-D-glucosamine(anhydrous)N-Acetylmuramyl-tripeptide in the extracellular space. MNXR152218_e2, encoded by HLX44_RS03665 or HLX44_RS20995.
- Two linked disacharide tripeptide murein units (uncrosslinked, middle of chain) => 2 N-Acetyl-D-glucosamine(anhydrous)N-Acetylmuramyl-tripeptide in the extracellular space. MNXR152218_e1, encoded by HLX43_06470.
- Two linked disacharide tripeptide murein units (uncrosslinked, middle of chain) => 2 N-Acetyl-D-glucosamine(anhydrous)N-Acetylmuramyl-tripeptide in the extracellular space. MNXR152218_e10, encoded by HLX51_00045 or HLX51_00410 or HLX51_06030.
- Two linked disacharide tripeptide murein units (uncrosslinked, middle of chain) => 2 N-Acetyl-D-glucosamine(anhydrous)N-Acetylmuramyl-tripeptide in the extracellular space. MNXR152218_e13, encoded by HLV40_RS01880 or HLV40_RS03720 or HLV40_RS04005 or HLV40_RS07435 or HLV40_RS08025 or HLV40_RS12950.
- Two linked disacharide tripeptide murein units (uncrosslinked, middle of chain) => 2 N-Acetyl-D-glucosamine(anhydrous)N-Acetylmuramyl-tripeptide in the extracellular space. MNXR152218_e8, encoded by HLX50_00345 or HLX50_04315 or HLX50_06415 or HLX50_09360 or HLX50_10085 or HLX50_12360.
- Two linked disacharide tripeptide murein units (uncrosslinked, middle of chain) => 2 N-Acetyl-D-glucosamine(anhydrous)N-Acetylmuramyl-tripeptide in the extracellular space. MNXR152218_e9, encoded by HLX52_00745 or HLX52_02975 or HLX52_04125 or HLX52_05870 or HLX52_09440 or HLX52_14110.
- Two linked disacharide tetrapeptide and tripeptide murein units (uncrosslinked, middle of chain) => N-Acetyl-D-glucosamine(anhydrous)N-Acetylmuramyl-tripeptide + N-Acetyl-D-glucosamine(anhydrous)N-Acetylmuramyl-tetrapeptide in the extracellular space. Murein lytic transglycosylase (murein4p3p) (periplasm), encoded by HLV39_RS01200 or HLV39_RS03175 or HLV39_RS06695 or HLV39_RS08585 or HLV39_RS10705 or HLV39_RS11590.
- N-Acetyl-D-glucosamine(anhydrous)N-Acetylmuramyl-tetrapeptide + H2O => N-Acetyl-D-glucosamine(anhydrous)N-Acetylmuramic acid + L-alanine-D-glutamate-meso-2,6-diaminoheptanedioate-D-alanine in the extracellular space. N-Acetyl-D-glucosamine(anhydrous)N-Acetylmuramyl-tetrapeptide amidase (periplasm), encoded by HLV39_RS07165.
- L-alanine-D-glutamate-meso-2,6-diaminoheptanedioate-D-alanine + H2O => D-Alanine + L-alanine-D-glutamate-meso-2,6-diaminoheptanedioate in the extracellular space. Tetrapeptide L,D-carboxypeptidase (periplasm), encoded by HLV39_RS13985.
- L-alanine-D-glutamate-meso-2,6-diaminoheptanedioate-D-alanine + H2O => D-Alanine + L-alanine-D-glutamate-meso-2,6-diaminoheptanedioate in the extracellular space. MNXR192670_e3, encoded by HLX45_11760.
- L-alanine-D-glutamate-meso-2,6-diaminoheptanedioate-D-alanine + H2O => D-Alanine + L-alanine-D-glutamate-meso-2,6-diaminoheptanedioate in the extracellular space. MNXR192670_e7, encoded by HLX49_RS14825.
- L-alanine-D-glutamate-meso-2,6-diaminoheptanedioate-D-alanine + H2O => D-Alanine + L-alanine-D-glutamate-meso-2,6-diaminoheptanedioate in the extracellular space. MNXR192670_e4, encoded by HLX46_RS03280.
- L-alanine-D-glutamate-meso-2,6-diaminoheptanedioate-D-alanine + H2O => D-Alanine + L-alanine-D-glutamate-meso-2,6-diaminoheptanedioate in the extracellular space. MNXR192670_e6, encoded by HLX48_RS08600.
- L-alanine-D-glutamate-meso-2,6-diaminoheptanedioate-D-alanine + H2O => D-Alanine + L-alanine-D-glutamate-meso-2,6-diaminoheptanedioate in the extracellular space. MNXR192670_e2, encoded by HLX44_RS11910.
- L-alanine-D-glutamate-meso-2,6-diaminoheptanedioate-D-alanine + H2O => D-Alanine + L-alanine-D-glutamate-meso-2,6-diaminoheptanedioate in the extracellular space. MNXR192670_e1, encoded by HLX43_09540 or HLX43_13795.
- L-alanine-D-glutamate-meso-2,6-diaminoheptanedioate-D-alanine + H2O => D-Alanine + L-alanine-D-glutamate-meso-2,6-diaminoheptanedioate in the extracellular space. MNXR192670_e12, encoded by HLV32_RS08020 or HLV32_RS08025.
- L-alanine-D-glutamate-meso-2,6-diaminoheptanedioate-D-alanine + H2O => D-Alanine + L-alanine-D-glutamate-meso-2,6-diaminoheptanedioate in the extracellular space. MNXR192670_e10, encoded by HLX51_07680.
- L-alanine-D-glutamate-meso-2,6-diaminoheptanedioate-D-alanine + H2O => D-Alanine + L-alanine-D-glutamate-meso-2,6-diaminoheptanedioate in the extracellular space. MNXR192670_e13, encoded by HLV40_RS11545.
- L-alanine-D-glutamate-meso-2,6-diaminoheptanedioate-D-alanine + H2O => D-Alanine + L-alanine-D-glutamate-meso-2,6-diaminoheptanedioate in the extracellular space. MNXR192670_e11, encoded by HRD57_12625.
- N-Acetyl-D-glucosamine(anhydrous)N-Acetylmuramyl-tetrapeptide + H2O => D-Alanine + N-Acetyl-D-glucosamine(anhydrous)N-Acetylmuramyl-tripeptide in the extracellular space. N-Acetyl-D-glucosamine(anhydrous)N-Acetylmuramyl-tetrapeptide L,D-carboxypeptidase (periplasmic), encoded by HLV39_RS13985.
- N-Acetyl-D-glucosamine(anhydrous)N-Acetylmuramyl-tetrapeptide + H2O => D-Alanine + N-Acetyl-D-glucosamine(anhydrous)N-Acetylmuramyl-tripeptide in the extracellular space. MNXR152899_e7, encoded by HLX49_RS14825.
- N-Acetyl-D-glucosamine(anhydrous)N-Acetylmuramyl-tetrapeptide + H2O => N-Acetyl-D-glucosamine(anhydrous)N-Acetylmuramic acid + L-alanine-D-glutamate-meso-2,6-diaminoheptanedioate-D-alanine in the extracellular space. MNXR152897_e4, no gene assigned.
- N-Acetyl-D-glucosamine(anhydrous)N-Acetylmuramyl-tetrapeptide + H2O => N-Acetyl-D-glucosamine(anhydrous)N-Acetylmuramic acid + L-alanine-D-glutamate-meso-2,6-diaminoheptanedioate-D-alanine in the extracellular space. MNXR152897_e6, encoded by HLX48_RS10195.
- N-Acetyl-D-glucosamine(anhydrous)N-Acetylmuramyl-tetrapeptide + H2O => D-Alanine + N-Acetyl-D-glucosamine(anhydrous)N-Acetylmuramyl-tripeptide in the extracellular space. MNXR152899_e6, encoded by HLX48_RS08600.
- N-Acetyl-D-glucosamine(anhydrous)N-Acetylmuramyl-tetrapeptide + H2O => N-Acetyl-D-glucosamine(anhydrous)N-Acetylmuramic acid + L-alanine-D-glutamate-meso-2,6-diaminoheptanedioate-D-alanine in the extracellular space. MNXR152897_e2, no gene assigned.
- N-Acetyl-D-glucosamine(anhydrous)N-Acetylmuramyl-tetrapeptide + H2O => D-Alanine + N-Acetyl-D-glucosamine(anhydrous)N-Acetylmuramyl-tripeptide in the extracellular space. MNXR152899_e2, encoded by HLX44_RS11910.
- N-Acetyl-D-glucosamine(anhydrous)N-Acetylmuramyl-tetrapeptide + H2O => N-Acetyl-D-glucosamine(anhydrous)N-Acetylmuramic acid + L-alanine-D-glutamate-meso-2,6-diaminoheptanedioate-D-alanine in the extracellular space. MNXR152897_e5, no gene assigned.
- N-Acetyl-D-glucosamine(anhydrous)N-Acetylmuramyl-tetrapeptide + H2O => N-Acetyl-D-glucosamine(anhydrous)N-Acetylmuramic acid + L-alanine-D-glutamate-meso-2,6-diaminoheptanedioate-D-alanine in the extracellular space. MNXR152897_e1, encoded by HLX43_09890.
- N-Acetyl-D-glucosamine(anhydrous)N-Acetylmuramyl-tetrapeptide + H2O => D-Alanine + N-Acetyl-D-glucosamine(anhydrous)N-Acetylmuramyl-tripeptide in the extracellular space. MNXR152899_e1, encoded by HLX43_00395.
- N-Acetyl-D-glucosamine(anhydrous)N-Acetylmuramyl-tetrapeptide + H2O => N-Acetyl-D-glucosamine(anhydrous)N-Acetylmuramic acid + L-alanine-D-glutamate-meso-2,6-diaminoheptanedioate-D-alanine in the extracellular space. MNXR152897_e12, encoded by HLV32_RS06055.
- N-Acetyl-D-glucosamine(anhydrous)N-Acetylmuramyl-tetrapeptide + H2O => D-Alanine + N-Acetyl-D-glucosamine(anhydrous)N-Acetylmuramyl-tripeptide in the extracellular space. MNXR152899_e12, encoded by HLV32_RS07555.
- N-Acetyl-D-glucosamine(anhydrous)N-Acetylmuramyl-tetrapeptide + H2O => N-Acetyl-D-glucosamine(anhydrous)N-Acetylmuramic acid + L-alanine-D-glutamate-meso-2,6-diaminoheptanedioate-D-alanine in the extracellular space. MNXR152897_e10, no gene assigned.
- N-Acetyl-D-glucosamine(anhydrous)N-Acetylmuramyl-tetrapeptide + H2O => D-Alanine + N-Acetyl-D-glucosamine(anhydrous)N-Acetylmuramyl-tripeptide in the extracellular space. MNXR152899_e10, encoded by HLX51_07680.
- N-Acetyl-D-glucosamine(anhydrous)N-Acetylmuramyl-tetrapeptide + H2O => N-Acetyl-D-glucosamine(anhydrous)N-Acetylmuramic acid + L-alanine-D-glutamate-meso-2,6-diaminoheptanedioate-D-alanine in the extracellular space. MNXR152897_e13, encoded by HLV40_RS04195 or HLV40_RS11455.
- N-Acetyl-D-glucosamine(anhydrous)N-Acetylmuramyl-tetrapeptide + H2O => D-Alanine + N-Acetyl-D-glucosamine(anhydrous)N-Acetylmuramyl-tripeptide in the extracellular space. MNXR152899_e13, encoded by HLV40_RS11545.
- N-Acetyl-D-glucosamine(anhydrous)N-Acetylmuramyl-tetrapeptide + H2O => N-Acetyl-D-glucosamine(anhydrous)N-Acetylmuramic acid + L-alanine-D-glutamate-meso-2,6-diaminoheptanedioate-D-alanine in the extracellular space. MNXR152897_e8, encoded by HLX50_17060 or HLX50_20430 or HLX50_23650.
- N-Acetyl-D-glucosamine(anhydrous)N-Acetylmuramyl-tetrapeptide + H2O => N-Acetyl-D-glucosamine(anhydrous)N-Acetylmuramic acid + L-alanine-D-glutamate-meso-2,6-diaminoheptanedioate-D-alanine in the extracellular space. MNXR152897_e9, encoded by HLX52_02280.
- N-Acetyl-D-glucosamine(anhydrous)N-Acetylmuramyl-tetrapeptide + H2O => N-Acetyl-D-glucosamine(anhydrous)N-Acetylmuramic acid + L-alanine-D-glutamate-meso-2,6-diaminoheptanedioate-D-alanine in the extracellular space. MNXR152897_e11, no gene assigned.
- N-Acetyl-D-glucosamine(anhydrous)N-Acetylmuramyl-tetrapeptide + H2O => D-Alanine + N-Acetyl-D-glucosamine(anhydrous)N-Acetylmuramyl-tripeptide in the extracellular space. MNXR152899_e11, encoded by HRD57_12625.
- Two linked disacharide tetrapeptide and tripeptide murein units (uncrosslinked, middle of chain) + H2O => D-Alanine + Two linked disacharide tripeptide murein units (uncrosslinked, middle of chain) in the extracellular space. MNXR152208_e7, no gene assigned.
- Two linked disacharide tetrapeptide and tripeptide murein units (uncrosslinked, middle of chain) => N-Acetyl-D-glucosamine(anhydrous)N-Acetylmuramyl-tripeptide + N-Acetyl-D-glucosamine(anhydrous)N-Acetylmuramyl-tetrapeptide in the extracellular space. MNXR152216_e7, encoded by HLX49_RS08495.
- Two linked disacharide tetrapeptide and tripeptide murein units (uncrosslinked, middle of chain) => N-Acetyl-D-glucosamine(anhydrous)N-Acetylmuramyl-tripeptide + N-Acetyl-D-glucosamine(anhydrous)N-Acetylmuramyl-tetrapeptide in the extracellular space. MNXR152216_e4, no gene assigned.
- Two linked disacharide tetrapeptide and tripeptide murein units (uncrosslinked, middle of chain) + H2O => D-Alanine + Two linked disacharide tripeptide murein units (uncrosslinked, middle of chain) in the extracellular space. MNXR152208_e6, encoded by HLX48_RS06365 or HLX48_RS10895.
- Two linked disacharide tetrapeptide and tripeptide murein units (uncrosslinked, middle of chain) => N-Acetyl-D-glucosamine(anhydrous)N-Acetylmuramyl-tripeptide + N-Acetyl-D-glucosamine(anhydrous)N-Acetylmuramyl-tetrapeptide in the extracellular space. MNXR152216_e6, encoded by HLX48_RS00400 or HLX48_RS03640 or HLX48_RS06460 or HLX48_RS09540 or HLX48_RS14130.
- Two linked disacharide tetrapeptide and tripeptide murein units (uncrosslinked, middle of chain) + H2O => D-Alanine + Two linked disacharide tripeptide murein units (uncrosslinked, middle of chain) in the extracellular space. MNXR152208_e2, encoded by HLX44_RS02385.
- Two linked disacharide tetrapeptide and tripeptide murein units (uncrosslinked, middle of chain) => N-Acetyl-D-glucosamine(anhydrous)N-Acetylmuramyl-tripeptide + N-Acetyl-D-glucosamine(anhydrous)N-Acetylmuramyl-tetrapeptide in the extracellular space. MNXR152216_e2, encoded by HLX44_RS03665 or HLX44_RS20995.
- Two linked disacharide tetrapeptide and tripeptide murein units (uncrosslinked, middle of chain) => N-Acetyl-D-glucosamine(anhydrous)N-Acetylmuramyl-tripeptide + N-Acetyl-D-glucosamine(anhydrous)N-Acetylmuramyl-tetrapeptide in the extracellular space. MNXR152216_e5, no gene assigned.
- Two linked disacharide tetrapeptide and tripeptide murein units (uncrosslinked, middle of chain) + H2O => D-Alanine + Two linked disacharide tripeptide murein units (uncrosslinked, middle of chain) in the extracellular space. MNXR152208_e1, encoded by HLX43_08365.
- Two linked disacharide tetrapeptide and tripeptide murein units (uncrosslinked, middle of chain) => N-Acetyl-D-glucosamine(anhydrous)N-Acetylmuramyl-tripeptide + N-Acetyl-D-glucosamine(anhydrous)N-Acetylmuramyl-tetrapeptide in the extracellular space. MNXR152216_e1, encoded by HLX43_06470.
- Two linked disacharide tetrapeptide and tripeptide murein units (uncrosslinked, middle of chain) => N-Acetyl-D-glucosamine(anhydrous)N-Acetylmuramyl-tripeptide + N-Acetyl-D-glucosamine(anhydrous)N-Acetylmuramyl-tetrapeptide in the extracellular space. MNXR152216_e12, no gene assigned.
- Two linked disacharide tetrapeptide and tripeptide murein units (uncrosslinked, middle of chain) => N-Acetyl-D-glucosamine(anhydrous)N-Acetylmuramyl-tripeptide + N-Acetyl-D-glucosamine(anhydrous)N-Acetylmuramyl-tetrapeptide in the extracellular space. MNXR152216_e10, encoded by HLX51_00045 or HLX51_00410 or HLX51_06030.
- Two linked disacharide tetrapeptide and tripeptide murein units (uncrosslinked, middle of chain) + H2O => D-Alanine + Two linked disacharide tripeptide murein units (uncrosslinked, middle of chain) in the extracellular space. MNXR152208_e13, encoded by HLV40_RS03810.
- Two linked disacharide tetrapeptide and tripeptide murein units (uncrosslinked, middle of chain) => N-Acetyl-D-glucosamine(anhydrous)N-Acetylmuramyl-tripeptide + N-Acetyl-D-glucosamine(anhydrous)N-Acetylmuramyl-tetrapeptide in the extracellular space. MNXR152216_e13, encoded by HLV40_RS01880 or HLV40_RS03720 or HLV40_RS04005 or HLV40_RS07435 or HLV40_RS08025 or HLV40_RS12950.
- Two linked disacharide tetrapeptide and tripeptide murein units (uncrosslinked, middle of chain) + H2O => D-Alanine + Two linked disacharide tripeptide murein units (uncrosslinked, middle of chain) in the extracellular space. MNXR152208_e8, encoded by HLX50_18850.
- Two linked disacharide tetrapeptide and tripeptide murein units (uncrosslinked, middle of chain) => N-Acetyl-D-glucosamine(anhydrous)N-Acetylmuramyl-tripeptide + N-Acetyl-D-glucosamine(anhydrous)N-Acetylmuramyl-tetrapeptide in the extracellular space. MNXR152216_e8, encoded by HLX50_00345 or HLX50_04315 or HLX50_06415 or HLX50_09360 or HLX50_10085 or HLX50_12360.
- Two linked disacharide tetrapeptide and tripeptide murein units (uncrosslinked, middle of chain) => N-Acetyl-D-glucosamine(anhydrous)N-Acetylmuramyl-tripeptide + N-Acetyl-D-glucosamine(anhydrous)N-Acetylmuramyl-tetrapeptide in the extracellular space. MNXR152216_e9, encoded by HLX52_00745 or HLX52_02975 or HLX52_04125 or HLX52_05870 or HLX52_09440 or HLX52_14110.
- Two linked disacharide tetrapeptide and tripeptide murein units (uncrosslinked, middle of chain) => N-Acetyl-D-glucosamine(anhydrous)N-Acetylmuramyl-tripeptide + N-Acetyl-D-glucosamine(anhydrous)N-Acetylmuramyl-tetrapeptide in the extracellular space. MNXR152216_e11, no gene assigned.
- Two linked disacharide tetrapeptide murein units (uncrosslinked, middle of chain) => 2 N-Acetyl-D-glucosamine(anhydrous)N-Acetylmuramyl-tetrapeptide in the extracellular space. Murein lytic transglycosylase (murein4p4p) (periplasm), encoded by HLV39_RS01200 or HLV39_RS03175 or HLV39_RS06695 or HLV39_RS08585 or HLV39_RS10705 or HLV39_RS11590.
- Two linked disacharide tetrapeptide murein units (uncrosslinked, middle of chain) => 2 N-Acetyl-D-glucosamine(anhydrous)N-Acetylmuramyl-tetrapeptide in the extracellular space. MNXR152214_e7, encoded by HLX49_RS08495.
- Two linked disacharide tetrapeptide murein units (uncrosslinked, middle of chain) + H2O => D-Alanine + Two linked disacharide tetrapeptide and tripeptide murein units (uncrosslinked, middle of chain) in the extracellular space. MNXR152204_e6, encoded by HLX48_RS06365 or HLX48_RS10895.
- Two linked disacharide tetrapeptide murein units (uncrosslinked, middle of chain) => 2 N-Acetyl-D-glucosamine(anhydrous)N-Acetylmuramyl-tetrapeptide in the extracellular space. MNXR152214_e6, encoded by HLX48_RS00400 or HLX48_RS03640 or HLX48_RS06460 or HLX48_RS09540 or HLX48_RS14130.
- Two linked disacharide tetrapeptide murein units (uncrosslinked, middle of chain) + H2O => D-Alanine + Two linked disacharide tetrapeptide and tripeptide murein units (uncrosslinked, middle of chain) in the extracellular space. MNXR152204_e2, encoded by HLX44_RS02385.
- Two linked disacharide tetrapeptide murein units (uncrosslinked, middle of chain) => 2 N-Acetyl-D-glucosamine(anhydrous)N-Acetylmuramyl-tetrapeptide in the extracellular space. MNXR152214_e2, encoded by HLX44_RS03665 or HLX44_RS20995.
- Two linked disacharide tetrapeptide murein units (uncrosslinked, middle of chain) => 2 N-Acetyl-D-glucosamine(anhydrous)N-Acetylmuramyl-tetrapeptide in the extracellular space. MNXR152214_e5, no gene assigned.
- Two linked disacharide tetrapeptide murein units (uncrosslinked, middle of chain) + H2O => D-Alanine + Two linked disacharide tetrapeptide and tripeptide murein units (uncrosslinked, middle of chain) in the extracellular space. MNXR152204_e1, encoded by HLX43_08365.
- Two linked disacharide tetrapeptide murein units (uncrosslinked, middle of chain) => 2 N-Acetyl-D-glucosamine(anhydrous)N-Acetylmuramyl-tetrapeptide in the extracellular space. MNXR152214_e1, encoded by HLX43_06470.
- Two linked disacharide tetrapeptide murein units (uncrosslinked, middle of chain) => 2 N-Acetyl-D-glucosamine(anhydrous)N-Acetylmuramyl-tetrapeptide in the extracellular space. MNXR152214_e12, no gene assigned.
- Two linked disacharide tetrapeptide murein units (uncrosslinked, middle of chain) => 2 N-Acetyl-D-glucosamine(anhydrous)N-Acetylmuramyl-tetrapeptide in the extracellular space. MNXR152214_e10, encoded by HLX51_00045 or HLX51_00410 or HLX51_06030.
- Two linked disacharide tetrapeptide murein units (uncrosslinked, middle of chain) + H2O => D-Alanine + Two linked disacharide tetrapeptide and tripeptide murein units (uncrosslinked, middle of chain) in the extracellular space. MNXR152204_e13, encoded by HLV40_RS03810.
- Two linked disacharide tetrapeptide murein units (uncrosslinked, middle of chain) => 2 N-Acetyl-D-glucosamine(anhydrous)N-Acetylmuramyl-tetrapeptide in the extracellular space. MNXR152214_e13, encoded by HLV40_RS01880 or HLV40_RS03720 or HLV40_RS04005 or HLV40_RS07435 or HLV40_RS08025 or HLV40_RS12950.
- Two linked disacharide tetrapeptide murein units (uncrosslinked, middle of chain) + H2O => D-Alanine + Two linked disacharide tetrapeptide and tripeptide murein units (uncrosslinked, middle of chain) in the extracellular space. MNXR152204_e8, encoded by HLX50_18850.
- Two linked disacharide tetrapeptide murein units (uncrosslinked, middle of chain) => 2 N-Acetyl-D-glucosamine(anhydrous)N-Acetylmuramyl-tetrapeptide in the extracellular space. MNXR152214_e8, encoded by HLX50_00345 or HLX50_04315 or HLX50_06415 or HLX50_09360 or HLX50_10085 or HLX50_12360.
- Two linked disacharide tetrapeptide murein units (uncrosslinked, middle of chain) => 2 N-Acetyl-D-glucosamine(anhydrous)N-Acetylmuramyl-tetrapeptide in the extracellular space. MNXR152214_e9, encoded by HLX52_00745 or HLX52_02975 or HLX52_04125 or HLX52_05870 or HLX52_09440 or HLX52_14110.
- Two linked disacharide tetrapeptide murein units (uncrosslinked, middle of chain) => 2 N-Acetyl-D-glucosamine(anhydrous)N-Acetylmuramyl-tetrapeptide in the extracellular space. MNXR152214_e11, no gene assigned.
- Two disacharide linked murein units, tetrapeptide corsslinked tetrapeptide (A2pm->D-ala) (middle of chain) + H2O => Two linked disacharide tetrapeptide murein units (uncrosslinked, middle of chain) in the extracellular space. MNXR152200_e7, encoded by HLX49_RS10580 or HLX49_RS14590 or HLX49_RS14825 or HLX49_RS16070.
- Two disacharide linked murein units, tetrapeptide corsslinked tetrapeptide (A2pm->D-ala) (middle of chain) + H2O => Two linked disacharide tetrapeptide murein units (uncrosslinked, middle of chain) in the extracellular space. MNXR152200_e6, encoded by HLX48_RS08600 or HLX48_RS08920 or HLX48_RS10420 or HLX48_RS10885.
- Two disacharide linked murein units, tetrapeptide corsslinked tetrapeptide (A2pm->D-ala) (middle of chain) + H2O => Two linked disacharide tetrapeptide murein units (uncrosslinked, middle of chain) in the extracellular space. MNXR152200_e2, encoded by HLX44_RS09900 or HLX44_RS11910 or HLX44_RS14660 or HLX44_RS20795.
- Two disacharide linked murein units, tetrapeptide corsslinked tetrapeptide (A2pm->D-ala) (middle of chain) + H2O => Two linked disacharide tetrapeptide murein units (uncrosslinked, middle of chain) in the extracellular space. MNXR152200_e1, encoded by HLX43_00760 or HLX43_03600 or HLX43_09390 or HLX43_09885.
- Two disacharide linked murein units, tetrapeptide corsslinked tetrapeptide (A2pm->D-ala) (middle of chain) + H2O => Two linked disacharide tetrapeptide murein units (uncrosslinked, middle of chain) in the extracellular space. MNXR152200_e12, encoded by HLV32_RS11210.
- Two disacharide linked murein units, tetrapeptide corsslinked tetrapeptide (A2pm->D-ala) (middle of chain) + H2O => Two linked disacharide tetrapeptide murein units (uncrosslinked, middle of chain) in the extracellular space. MNXR152200_e10, encoded by HLX51_01725 or HLX51_07680.
- Two disacharide linked murein units, tetrapeptide corsslinked tetrapeptide (A2pm->D-ala) (middle of chain) + H2O => Two linked disacharide tetrapeptide murein units (uncrosslinked, middle of chain) in the extracellular space. MNXR152200_e13, encoded by HLV40_RS04955 or HLV40_RS04995 or HLV40_RS09840 or HLV40_RS10750 or HLV40_RS11545.
- Two disacharide linked murein units, tetrapeptide corsslinked tetrapeptide (A2pm->D-ala) (middle of chain) + H2O => Two linked disacharide tetrapeptide murein units (uncrosslinked, middle of chain) in the extracellular space. MNXR152200_e8, encoded by HLX50_11400 or HLX50_19575.
- Two disacharide linked murein units, tetrapeptide corsslinked tetrapeptide (A2pm->D-ala) (middle of chain) + H2O => Two linked disacharide tetrapeptide murein units (uncrosslinked, middle of chain) in the extracellular space. MNXR152200_e9, encoded by HLX52_10325.
- Two disacharide linked murein units, tetrapeptide corsslinked tetrapeptide (A2pm->D-ala) (middle of chain) + H2O => Two linked disacharide tetrapeptide murein units (uncrosslinked, middle of chain) in the extracellular space. MNXR152200_e11, encoded by HRD57_12625.
- Two disacharide linked murein units, pentapeptide crosslinked tetrapeptide (A2pm->D-ala) (middle of chain) + H2O => Two linked disacharide pentapeptide and tetrapeptide murein units (uncrosslinked, middle of chain) in the extracellular space. Murein D,D-endopeptidase (murein5px4p) (periplasm), encoded by HLV39_RS01225 or HLV39_RS03850 or HLV39_RS13915 or HLV39_RS13985.
- Two linked disacharide pentapeptide and tetrapeptide murein units (uncrosslinked, middle of chain) + H2O => D-Alanine + Two linked disacharide tetrapeptide murein units (uncrosslinked, middle of chain) in the extracellular space. Murein D,D-carboxypeptidase (murein5p4p) (periplasm), encoded by HLV39_RS13200 or HLV39_RS13915.
- Two linked disacharide pentapeptide and tetrapeptide murein units (uncrosslinked, middle of chain) + H2O => D-Alanine + Two linked disacharide tetrapeptide murein units (uncrosslinked, middle of chain) in the extracellular space. MNXR152196_e7, encoded by HLX49_RS14345 or HLX49_RS14590.
- Two linked disacharide pentapeptide and tetrapeptide murein units (uncrosslinked, middle of chain) + H2O => D-Alanine + Two linked disacharide tetrapeptide murein units (uncrosslinked, middle of chain) in the extracellular space. MNXR152196_e6, encoded by HLX48_RS06310 or HLX48_RS08920 or HLX48_RS12645.
- Two linked disacharide pentapeptide and tetrapeptide murein units (uncrosslinked, middle of chain) + H2O => D-Alanine + Two linked disacharide tetrapeptide murein units (uncrosslinked, middle of chain) in the extracellular space. MNXR152196_e2, encoded by HLX44_RS01520 or HLX44_RS14660 or HLX44_RS17775 or HLX44_RS21210.
- Two linked disacharide pentapeptide and tetrapeptide murein units (uncrosslinked, middle of chain) + H2O => D-Alanine + Two linked disacharide tetrapeptide murein units (uncrosslinked, middle of chain) in the extracellular space. MNXR152196_e5, no gene assigned.
- Two linked disacharide pentapeptide and tetrapeptide murein units (uncrosslinked, middle of chain) + H2O => D-Alanine + Two linked disacharide tetrapeptide murein units (uncrosslinked, middle of chain) in the extracellular space. MNXR152196_e1, encoded by HLX43_00400 or HLX43_09390 or HLX43_09885 or HLX43_12460.
- Two linked disacharide pentapeptide and tetrapeptide murein units (uncrosslinked, middle of chain) + H2O => D-Alanine + Two linked disacharide tetrapeptide murein units (uncrosslinked, middle of chain) in the extracellular space. MNXR152196_e12, encoded by HLV32_RS06170 or HLV32_RS09260.
- Two linked disacharide pentapeptide and tetrapeptide murein units (uncrosslinked, middle of chain) + H2O => D-Alanine + Two linked disacharide tetrapeptide murein units (uncrosslinked, middle of chain) in the extracellular space. MNXR152196_e13, encoded by HLV40_RS03730 or HLV40_RS04955 or HLV40_RS09840.
- Two linked disacharide pentapeptide and tetrapeptide murein units (uncrosslinked, middle of chain) + H2O => D-Alanine + Two linked disacharide tetrapeptide murein units (uncrosslinked, middle of chain) in the extracellular space. MNXR152196_e8, encoded by HLX50_12125 or HLX50_19575 or HLX50_21120.
- Two linked disacharide pentapeptide and tetrapeptide murein units (uncrosslinked, middle of chain) + H2O => D-Alanine + Two linked disacharide tetrapeptide murein units (uncrosslinked, middle of chain) in the extracellular space. MNXR152196_e9, encoded by HLX52_05860.
- Two linked disacharide pentapeptide and tetrapeptide murein units (uncrosslinked, middle of chain) + H2O => D-Alanine + Two linked disacharide tetrapeptide murein units (uncrosslinked, middle of chain) in the extracellular space. MNXR152196_e11, encoded by HRD57_00180 or HRD57_07325.
- Two disacharide linked murein units, pentapeptide crosslinked tetrapeptide (A2pm->D-ala) (middle of chain) + H2O => D-Alanyl-D-alanine + Two disacharide linked murein units, tripeptide crosslinked tetrapeptide (A2pm->D-ala) (middle of chain) in the extracellular space. Murein L,D-carboxypeptidase (murein5px4p) (periplasm), encoded by HLV39_RS11070.
- D-Alanyl-D-alanine + H2O => 2 D-Alanine in the extracellular space. MNXR190640_e3, encoded by HLX45_09950.
- D-Alanyl-D-alanine + H2O => 2 D-Alanine in the extracellular space. MNXR190640_e7, encoded by HLX49_RS16045.
- D-Alanyl-D-alanine + H2O => 2 D-Alanine in the extracellular space. MNXR190640_e6, encoded by HLX48_RS06175.
- D-Alanyl-D-alanine + H2O => 2 D-Alanine in the extracellular space. MNXR190640_e2, encoded by HLX44_RS03030.
- H2O + Two disacharide linked murein units, tripeptide crosslinked tetrapeptide (A2pm->D-ala) (middle of chain) => Two linked disacharide tetrapeptide and tripeptide murein units (uncrosslinked, middle of chain) in the extracellular space. Murein D,D-endopeptidase (murein3px4p) (periplasm), encoded by HLV39_RS01225 or HLV39_RS03850 or HLV39_RS13915 or HLV39_RS13985.
- H2O + Two disacharide linked murein units, tripeptide crosslinked tetrapeptide (A2pm->D-ala) (middle of chain) => Two linked disacharide tetrapeptide and tripeptide murein units (uncrosslinked, middle of chain) in the extracellular space. MNXR145564_e7, encoded by HLX49_RS10580 or HLX49_RS14590 or HLX49_RS14825 or HLX49_RS16070.
- H2O + Two disacharide linked murein units, tripeptide crosslinked tetrapeptide (A2pm->D-ala) (middle of chain) => Two linked disacharide tetrapeptide and tripeptide murein units (uncrosslinked, middle of chain) in the extracellular space. MNXR145564_e4, encoded by HLX46_RS03280 or HLX46_RS11880.
- H2O + Two disacharide linked murein units, tripeptide crosslinked tetrapeptide (A2pm->D-ala) (middle of chain) => Two linked disacharide tetrapeptide and tripeptide murein units (uncrosslinked, middle of chain) in the extracellular space. MNXR145564_e6, encoded by HLX48_RS08600 or HLX48_RS08920 or HLX48_RS10420 or HLX48_RS10885.
- H2O + Two disacharide linked murein units, tripeptide crosslinked tetrapeptide (A2pm->D-ala) (middle of chain) => Two linked disacharide tetrapeptide and tripeptide murein units (uncrosslinked, middle of chain) in the extracellular space. MNXR145564_e2, encoded by HLX44_RS09900 or HLX44_RS11910 or HLX44_RS14660 or HLX44_RS20795.
- H2O + Two disacharide linked murein units, tripeptide crosslinked tetrapeptide (A2pm->D-ala) (middle of chain) => Two linked disacharide tetrapeptide and tripeptide murein units (uncrosslinked, middle of chain) in the extracellular space. MNXR145564_e1, encoded by HLX43_00760 or HLX43_03600 or HLX43_09390 or HLX43_09885.
- H2O + Two disacharide linked murein units, tripeptide crosslinked tetrapeptide (A2pm->D-ala) (middle of chain) => Two linked disacharide tetrapeptide and tripeptide murein units (uncrosslinked, middle of chain) in the extracellular space. MNXR145564_e10, encoded by HLX51_01725 or HLX51_07680.
- H2O + Two disacharide linked murein units, tripeptide crosslinked tetrapeptide (A2pm->D-ala) (middle of chain) => Two linked disacharide tetrapeptide and tripeptide murein units (uncrosslinked, middle of chain) in the extracellular space. MNXR145564_e13, encoded by HLV40_RS04955 or HLV40_RS04995 or HLV40_RS09840 or HLV40_RS10750 or HLV40_RS11545.
- H2O + Two disacharide linked murein units, tripeptide crosslinked tetrapeptide (A2pm->D-ala) (middle of chain) => Two linked disacharide tetrapeptide and tripeptide murein units (uncrosslinked, middle of chain) in the extracellular space. MNXR145564_e8, encoded by HLX50_11400 or HLX50_19575.
- Two disacharide linked murein units, pentapeptide crosslinked tetrapeptide (A2pm->D-ala) (middle of chain) + H2O => D-Alanine + Two disacharide linked murein units, tetrapeptide corsslinked tetrapeptide (A2pm->D-ala) (middle of chain) in the extracellular space. MNXR152192_e7, encoded by HLX49_RS14345 or HLX49_RS14590.
- Two disacharide linked murein units, pentapeptide crosslinked tetrapeptide (A2pm->D-ala) (middle of chain) + H2O => Two linked disacharide pentapeptide and tetrapeptide murein units (uncrosslinked, middle of chain) in the extracellular space. MNXR145566_e7, encoded by HLX49_RS10580 or HLX49_RS14590 or HLX49_RS14825 or HLX49_RS16070.
- Two disacharide linked murein units, pentapeptide crosslinked tetrapeptide (A2pm->D-ala) (middle of chain) + H2O => D-Alanyl-D-alanine + Two disacharide linked murein units, tripeptide crosslinked tetrapeptide (A2pm->D-ala) (middle of chain) in the extracellular space. MNXR189592_e7, no gene assigned.
- Two disacharide linked murein units, pentapeptide crosslinked tetrapeptide (A2pm->D-ala) (middle of chain) + H2O => D-Alanyl-D-alanine + Two disacharide linked murein units, tripeptide crosslinked tetrapeptide (A2pm->D-ala) (middle of chain) in the extracellular space. MNXR189592_e4, no gene assigned.
- Two disacharide linked murein units, pentapeptide crosslinked tetrapeptide (A2pm->D-ala) (middle of chain) + H2O => D-Alanine + Two disacharide linked murein units, tetrapeptide corsslinked tetrapeptide (A2pm->D-ala) (middle of chain) in the extracellular space. MNXR152192_e6, encoded by HLX48_RS06310 or HLX48_RS08920 or HLX48_RS12645.
- Two disacharide linked murein units, pentapeptide crosslinked tetrapeptide (A2pm->D-ala) (middle of chain) + H2O => Two linked disacharide pentapeptide and tetrapeptide murein units (uncrosslinked, middle of chain) in the extracellular space. MNXR145566_e6, encoded by HLX48_RS08600 or HLX48_RS08920 or HLX48_RS10420 or HLX48_RS10885.
- Two disacharide linked murein units, pentapeptide crosslinked tetrapeptide (A2pm->D-ala) (middle of chain) + H2O => D-Alanyl-D-alanine + Two disacharide linked murein units, tripeptide crosslinked tetrapeptide (A2pm->D-ala) (middle of chain) in the extracellular space. MNXR189592_e6, encoded by HLX48_RS06365 or HLX48_RS10895.